Membrane Lipid Metabolism in Bacillus subtilis subsp. subtilis str. 168
Subsystem of ah2.chip9.200301_constrained (YahyaFarooqi/AntiGEM), a genome-scale metabolic model of Bacillus subtilis subsp. subtilis str. 168. It holds 17 reactions and 10 genes.
The model file names no subsystems; reactions are grouped by the subsystem or pathway that their identifiers have in BiGG, VMH, KEGG or MetaCyc, so a group may be only a fragment of its pathway.

- Acetyl-CoA + Butanoyl-CoA => 3-Oxohexanoyl-CoA + Coenzyme A in the cytosol. Acetyl-CoA C-acyltransferase (butanoyl-CoA) (r) (EC 2.3.1.9, 2.3.1.16), encoded by fadA. Rhea 31114, 31113; KEGG R01177; MetaNetX MNXR95196.
- 3-Oxohexanoyl-CoA + H+ + Nicotinamide adenine dinucleotide - reduced => (S)-3-Hydroxyhexanoyl-CoA + Nicotinamide adenine dinucleotide in the cytosol. 3-hydroxyacyl-CoA dehydrogenase (3-oxohexanoyl-CoA) (EC 1.1.1.35, 1.1.1.211), encoded by fadN. Rhea 31145, 31144; KEGG R04748; MetaNetX MNXR100543.
- (S)-3-Hydroxyhexanoyl-CoA => H2O + Trans-Hex-2-enoyl-CoA in the cytosol. 3-hydroxyacyl-CoA dehydratase (3-hydroxyhexanoyl-CoA) (EC 4.2.1.17, 4.2.1.74), encoded by fadB or ldeF. Rhea 30548, 30547; KEGG R04749; MetaNetX MNXR97886.
- Acetyl-CoA + Hexanoyl-CoA (n-C6:0CoA) => 3-Oxooctanoyl-CoA + Coenzyme A in the cytosol. Acetyl-CoA C-acyltransferase (hexanoyl-CoA) (r) (EC 2.3.1.9), encoded by fadA. MetaNetX MNXR95197.
- 3-Oxooctanoyl-CoA + H+ + Nicotinamide adenine dinucleotide - reduced => (S)-3-Hydroxyoctanoyl-CoA + Nicotinamide adenine dinucleotide in the cytosol. 3-hydroxyacyl-CoA dehydrogenase (3-oxooctanoyl-CoA) (EC 1.1.1.35, 1.1.1.211), encoded by fadN. Rhea 31196, 31198; KEGG R04745; MetaNetX MNXR100544.
- (S)-3-Hydroxyoctanoyl-CoA => H2O + Trans-Oct-2-enoyl-CoA in the cytosol. 3-hydroxyacyl-CoA dehydratase (3-hydroxyoctanoyl-CoA) (EC 4.2.1.17, 4.2.1.74), encoded by ldeF or fadB. Rhea 31202, 31200; KEGG R04746; MetaNetX MNXR97888.
- Acetyl-CoA + Octanoyl-CoA (n-C8:0CoA) => 3-Oxodecanoyl-CoA + Coenzyme A in the cytosol. Acetyl-CoA C-acyltransferase (octanoyl-CoA) (r) (EC 2.3.1.9, 2.3.1.16), encoded by fadA. Rhea 31087, 31089; KEGG R03778; MetaNetX MNXR95198.
- 3-Oxodecanoyl-CoA + H+ + Nicotinamide adenine dinucleotide - reduced => (S)-3-Hydroxydecanoyl-CoA + Nicotinamide adenine dinucleotide in the cytosol. 3-hydroxyacyl-CoA dehydrogenase (3-oxodecanoyl-CoA) (EC 1.1.1.35, 1.1.1.211), encoded by fadN. Rhea 31190, 31187; KEGG R04743; MetaNetX MNXR100545.
- (S)-3-Hydroxydecanoyl-CoA => Trans-Dec-2-enoyl-CoA + H2O in the cytosol. 3-hydroxyacyl-CoA dehydratase (3-hydroxydecanoyl-CoA) (EC 4.2.1.17, 4.2.1.74), encoded by ldeF or fadB. Rhea 31193, 31191; KEGG R04744; MetaNetX MNXR97889.
- Acetyl-CoA + Tetradecanoyl-CoA (n-C14:0CoA) => 3-Oxohexadecanoyl-CoA + Coenzyme A in the cytosol. Acetyl-CoA C-acyltransferase (tetradecanoyl-CoA) (r) (EC 2.3.1.9, 2.3.1.16, 2.3.1.155), encoded by fadA. Rhea 18163, 18164; KEGG R03991; MetaNetX MNXR95203.
- 3-Oxohexadecanoyl-CoA + H+ + Nicotinamide adenine dinucleotide - reduced => (S)-3-Hydroxyhexadecanoyl-CoA + Nicotinamide adenine dinucleotide in the cytosol. 3-hydroxyacyl-CoA dehydrogenase (3-oxohexadecanoyl-CoA) (EC 1.1.1.35, 1.1.1.211), encoded by fadN. Rhea 31161, 31160; KEGG R04737; MetaNetX MNXR100548.
- (S)-3-Hydroxyhexadecanoyl-CoA => H2O + Trans-Hexadec-2-enoyl-CoA in the cytosol. 3-hydroxyacyl-CoA dehydratase (3-hydroxyhexadecanoyl-CoA) (EC 4.2.1.17, 4.2.1.74), encoded by ldeF or fadB. Rhea 31163, 31166; KEGG R04738; MetaNetX MNXR97892.
- 2 Acetyl-CoA => Acetoacetyl-CoA + Coenzyme A in the cytosol. Acetyl-CoA C-acetyltransferase (EC 2.3.1.9), encoded by mmgA. Rhea 21038, 21037; KEGG R00238; MetaNetX MNXR95194.
- Acetyl-CoA + ATP + Bicarbonate => ADP + H+ + Malonyl CoA + Phosphate in the cytosol. Acetyl-CoA carboxylase (EC 6.4.1.2), encoded by accA and accD and accB and accC and birA. Rhea 11308, 11311; KEGG R00742; MetaNetX MNXR95219.
- 3-Oxododecanoyl-CoA + H+ + Nicotinamide adenine dinucleotide - reduced => (S)-3-Hydroxydodecanoyl-CoA + Nicotinamide adenine dinucleotide in the cytosol. 3-hydroxyacyl-CoA dehydrogenase (3-oxododecanoyl-CoA) (EC 1.1.1.35, 1.1.1.211), encoded by fadN. Rhea 31182, 31181; KEGG R04741; MetaNetX MNXR100546.
- 3-Oxotetradecanoyl-CoA + H+ + Nicotinamide adenine dinucleotide - reduced => (S)-3-Hydroxytetradecanoyl-CoA + Nicotinamide adenine dinucleotide in the cytosol. 3-hydroxyacyl-CoA dehydrogenase (3-oxotetradecanoyl-CoA) (EC 1.1.1.35, 1.1.1.211), encoded by fadN. Rhea 31169, 31167; KEGG R04739; MetaNetX MNXR100547.
- (S)-3-Hydroxytetradecanoyl-CoA => H2O + Trans-Tetradec-2-enoyl-CoA in the cytosol. 3-hydroxyacyl-CoA dehydratase (3-hydroxytetradecanoyl-CoA) (EC 4.2.1.17, 4.2.1.74), encoded by ldeF or fadB. Rhea 31173, 31171; KEGG R04740; MetaNetX MNXR97891.